Path2Models BMID000000140254: Valine, leucine and isoleucine degradation
Organism: Halobacterium salinarum (strain ATCC 700922 / JCM 11081 / NRC-1)
14 reactions and 20 genes.
The model assigns no subsystems; reactions are grouped by the KEGG pathway of their KEGG reaction, so a group may be only a fragment of its pathway. Arrows are two-way because the pipeline did not curate directions.

reaction | equation | compartment | EC | gene rule | PMID
MNXR2982_i: acetyl-CoA:acetoacetyl-CoA C-acetyltransferase (thioester-hydrolysing, carboxymethyl-forming) | H(+) + CoA + (3S)-3-hydroxy-3-methylglutaryl-CoA(5-) <-> acetoacetyl-CoA(4-) + H2O + acetyl-CoA(4-) | intracellular | 2.3.3.10, 4.1.3.5 | hmgB | -
MNXR342_i: acetyl-CoA:propanoyl-CoA 2-C-acetyltransferase | CoA + 2-methylacetoacetyl-CoA(4-) <-> acetyl-CoA(4-) + propionyl-CoA(4-) | intracellular | 2.3.1.16, 2.3.1.9 | VNG_RS02675 or VNG_RS03625 or VNG_RS07980 | -
MNXR3604_i: (R)-Methylmalonyl-CoA CoA-carbonylmutase | succinyl-CoA(5-) <-> (R)-methylmalonyl-CoA(5-) | intracellular | 5.4.99.2 | VNG_RS01875 or VNG_RS02580 or VNG_RS02655 | -
MNXR5949_i: L-Isoleucine:oxygen oxidoreductase (deaminating) | H2O + L-isoleucine zwitterion + dioxygen <-> NH4(+) + hydrogen peroxide + (S)-3-methyl-2-oxovalerate | intracellular | 1.4.3.2 | VNG_RS01510 or VNG_RS08225 | -
MNXR31743_i: L-Isoleucine:2-oxoglutarate aminotransferase | 2-oxoglutarate + L-isoleucine zwitterion <-> (S)-3-methyl-2-oxovalerate + L-glutamate | intracellular | 2.6.1.42, 2.6.1.67 | VNG_RS01510 or VNG_RS08225 | -
MNXR60447_i: R07603 | 2 H(+) + (S)-3-methyl-2-oxovalerate + Thiamine diphosphate <-> CO(2) + 2-Methyl-1-hydroxybutyl-TPP | intracellular | 1.2.4.4 | lpdA | -
MNXR60448_i: R07604 | H(+) + [Dihydrolipoyllysine-residue (2-methylpropanoyl)transferase] S-(2-methylbutanoyl)dihydrolipoyllysine + Thiamine diphosphate <-> 2-Methyl-1-hydroxybutyl-TPP + Enzyme N6-(lipoyl)lysine | intracellular | 1.2.4.4 | lpdA | -
MNXR60456_i: enzyme N6-(dihydrolipoyl)lysine:NAD+ oxidoreductase | H(+) + NADH(2-) + Enzyme N6-(lipoyl)lysine <-> dihydrolipoylprotein + NAD(+) | intracellular | 1.8.1.4 | lpdA or VNG_RS01845 or VNG_RS01850 or VNG_RS04385 or VNG_RS04390 or VNG_RS07485 or pdhA or VNG_RS08645 or VNG_RS08650 | -
MNXR59455_i: (S)-2-methylbutanoyl-CoA:enzyme N6-(dihydrolipoyl)lysine S-(2-methylbutanoyl)transferase | dihydrolipoylprotein + 2-methylbutanoyl-CoA <-> CoA + [Dihydrolipoyllysine-residue (2-methylpropanoyl)transferase] S-(2-methylbutanoyl)dihydrolipoyllysine | intracellular | 2.3.1.168 | lpdA | -
MNXR15472_i: (S)-Methylmalonate semialdehyde:NAD+ oxidoreductase | H2O + NAD(+) + (S)-methylmalonate semialdehyde <-> 2 H(+) + NADH(2-) + methylmalonate(2-) | intracellular | 1.2.1.3 | VNG_RS03030 or VNG_RS09835 | -
MNXR5732_i: L-leucine:NAD+ oxidoreductase (deaminating) | H(+) + NADH(2-) + NH4(+) + 4-methyl-2-oxopentanoate <-> L-leucine zwitterion + H2O + NAD(+) | intracellular | 1.4.1.9 | VNG_RS01510 or VNG_RS08225 | -
MNXR31792_i: L-Leucine:2-oxoglutarate aminotransferase | 4-methyl-2-oxopentanoate + L-glutamate <-> L-leucine zwitterion + 2-oxoglutarate | intracellular | 2.6.1.42, 2.6.1.6, 2.6.1.67 | VNG_RS01510 or VNG_RS08225 | -
MNXR32586_i: L-Valine:2-oxoglutarate aminotransferase | 3-methyl-2-oxobutanoate + L-glutamate <-> L-valine zwitterion + 2-oxoglutarate | intracellular | 2.6.1.42, 2.6.1.6 | VNG_RS01510 or VNG_RS08225 | -
MNXR14818_i: L-Valine:NAD+ oxidoreductase(deaminating) | H(+) + NADH(2-) + NH4(+) + 3-methyl-2-oxobutanoate <-> L-valine zwitterion + H2O + NAD(+) | intracellular | 1.4.1.23, 1.4.1.9 | VNG_RS01510 or VNG_RS08225 | -

Genes: lpdA, VNG_RS01845, VNG_RS01850, VNG_RS04385, VNG_RS04390, VNG_RS07485, pdhA, VNG_RS08645, VNG_RS08650, hmgB, VNG_RS01510, VNG_RS08225, VNG_RS02675, VNG_RS03625, VNG_RS07980, VNG_RS01875, VNG_RS02580, VNG_RS02655, VNG_RS03030, VNG_RS09835